One subsystem of Path2Models BMID000000140252, a genome-scale metabolic model of Syntrophobacter fumaroxidans (strain DSM 10017 / MPOB): 1 reaction and 2 genes.
The model assigns no subsystems; reactions are grouped by the KEGG pathway of their KEGG reaction, so a group may be only a fragment of its pathway. Arrows are two-way because the pipeline did not curate directions.

- H2O + dTDP-4-dehydro-6-deoxy-alpha-D-glucose <=> dTDP-alpha-D-glucose in the intracellular. dTDPglucose 4,6-hydro-lyase (EC 4.2.1.46), encoded by Sfum_2264 or MetaCyc_GH6P_2302_MONOMER. KEGG R06513.

Genes: Sfum_2264, MetaCyc_GH6P_2302_MONOMER

Subsystem: Biosynthesis of vancomycin group antibiotics